480.269 (emmamglass/ProbioticsAndWomensHealth): Reactions with no subsystem
Organism: Moraxella catarrhalis
89 reactions and 79 genes.
Gene identifiers with a prefix, such as aak:AA2016_3863, appear to be sequence matches in KEGG and can belong to other species.

- 2 GTP <-> cdiGMP + 2 PPi + 2 H+ in the cytosol. Pled (EC 2.7.7.65), encoded by aak:AA2016_3863 or gba:J421_2715 or dea:FPZ08_05850 or hyt:HXX25_05805 or rpod:E0E05_07375.
- dTDPglucose <-> dTDP-galactose in the cytosol. dTDPglucose 4-epimerase (EC 5.1.3.2), encoded by mcs:DR90_166.
- CTP + tRNA with a 3' cytidine <-> tRNA with a 3' CC + PPi + H+ in the cytosol. CTP:tRNA cytidylyltransferase (EC 2.7.7.72), encoded by tpz:Tph_c09560 or mct:MCR_0454.
- tRNA with a 3' CC + ATP <-> tRNA with a 3' CCA end + PPi + H+ in the cytosol. ATP:tRNA adenylyltransferase (EC 2.7.7.72), encoded by tpz:Tph_c09560 or mct:MCR_0454.
- tRNA uridine + C15812 + ATP <-> tRNA containing s2U + C15811 + PPi + AMP in the cytosol. [enzyme]-S-sulfanylcysteine:tRNA-uridine sulfurtransferase(ATP-hydrolysing) (EC 2.8.1.4), encoded by mcs:DR90_1325 or fph:Fphi_1863 or rrd:RradSPS_1358.
- Selenomethionine + H2O + ATP <-> Se-Adenosylselenomethionine + Phosphate + PPi + H+ in the cytosol. Atp:L-Selenomethione S-Adenosyltransferase (EC 2.5.1.6), encoded by mct:MCR_0654.
- 2-Hydroxyethyl-ThPP + Pyruvate <-> TPP + (2S)-2-hydroxy-2-methyl-3-oxobutanoate in the cytosol. (S)-2-Acetolactate pyruvate-lyase (carboxylating) (EC 2.2.1.6), encoded by mct:MCR_1548 or rub:GBA63_11955 or mct:MCR_1547.
- 2-Oxobutyrate + 2-Hydroxyethyl-ThPP <-> 2-Aceto-2-hydroxybutanoate + TPP in the cytosol. (S)-2-Aceto-2-hydroxybutanoate pyruvate-lyase (carboxylating) (EC 2.2.1.6), encoded by mct:MCR_1548 or rub:GBA63_11955 or mct:MCR_1547.
- Pyruvate + 2-Hydroxyethyl-ThPP <-> TPP + ALCTT in the cytosol. 2-Acetolactate pyruvate-lyase (carboxylating) (EC 2.2.1.6), encoded by mct:MCR_1548 or rub:GBA63_11955 or mct:MCR_1547.
- 2 H+ + 2 Reducedferredoxin <-> 2 Oxidizedferredoxin + H2 in the cytosol. (FeFe)-hydrogenase (EC 1.12.7.2, 1.12.99.-), encoded by emi:Emin_1130 or atm:ANT_22050.
- 10 H+ + 5 2-C-methyl-D-erythritol2-4-cyclodiphosphate + 2 Reducedferredoxin <-> 5 H2O + 5 1-Hydroxy-2-methyl-2-butenyl 4-diphosphate + 2 Oxidizedferredoxin in the cytosol. E 4 Hydroxy 3 Methylbut 2 En 1 Yl Diphosphate Oxidized Ferredoxin Oxidoreductase Hydrating, no gene assigned.
- Citrate <-> Isocitrate in the cytosol. Aconitate Hydratase, Glyoxysome (EC 4.2.1.3), encoded by nao:Y958_01255 or hyf:DTO96_101282 or mct:MCR_0394.
- N-Acetyl-beta-D-glucosamine + ATP <-> 2-acetamido-2-deoxy-1-O-phosphonato-alpha-D-glucopyranose + ADP + H+ in the cytosol. ATP:N-acetyl-D-glucosamine 1-phosphotransferase (EC 2.7.1.162), encoded by mbas:ALGA_0544 or mcat:MC25239_01090 or same:SAMCFNEI73_Ch0038.
- ATP + Adenylylselenate <-> 3'-Phosphoadenylylselenate + ADP + H+ in the cytosol. ATP:adenylylsulfate 3'-phosphotransferase (EC 2.7.1.25), encoded by rbs:RHODOSMS8_02759 or sno:Snov_3279 or nja:NSJP_1464 or rpe:RPE_1761.
- H2S2O3 + O-Acetyl-L-serine + trdrd <-> L-Cysteine + Acetate + H+ + Sulfite + trdox in the cytosol. O3-Acetyl-L-serine acetate-lyase (adding hydrogen sulfide) (EC 2.5.1.47, 2.5.1.49), encoded by mcs:DR90_135 or pfla:Pflav_073950.
- Citrate <-> Acetate + Oxaloacetate in the cytosol. Citrate Oxaloacetate-Lyase (Forming Acetate From The Pro-S Carboxymethyl Group Of Citrate) (EC 4.1.3.6), encoded by mct:MCR_0407.
- H2O + NADP + L-Aspartate <-> NADPH + NH3 + Oxaloacetate + H+ in the cytosol. L-aspartate:NADP+ oxidoreductase (deaminating) (EC 1.4.1.21), no gene assigned.
- 3 H2O + NADP + H2S <-> NADPH + 5 H+ + Sulfite in the cytosol. Hydrogen Sulfide Nadp Oxidoreductase, encoded by bmyc:DJ92_1849 or mcs:DR90_778.
- 0.5 L-Alanine + 0.25 L-Arginine + 0.5 L-Asparagine + 0.5 L-Aspartate + 0.05 L-Cysteine + 0.25 L-Glutamine + 0.5 L-Glutamate + 0.5 Glycine + 0.05 L-Histidine + 0.5 L-Isoleucine + 0.5 L-Leucine + 0.5 L-Lysine + 0.25 L-Methionine + 0.5 L-Phenylalanine + 0.25 L-Proline + 0.5 L-Serine + 0.5 L-Threonine + 0.05 L-Tryptophan + 0.25 L-Tyrosine + 0.5 L-Valine + H2O + 20 ATP -> Protein biosynthesis + 20 ADP + 20 Phosphate in the cytosol. Protein biosynthesis, no gene assigned.
- 0.4 Protein biosynthesis + 0.15 RNA transcription + 0.05 DNA replication + 0.05 Lipid + 0.2 Cofactor Pool + 20 H2O + 20 ATP -> Biomass + 20 ADP + 20 Phosphate in the cytosol. Biomass Reaction, no gene assigned.
- Monocarboxylic acid amide + H2O <-> Carboxylic acid + NH3 in the cytosol. Monocarboxylic acid amide amidohydrolase (EC 3.5.1.4), encoded by lagg:B0E33_10030 or vei:Veis_0353.
- H2O + NAD + UDP-glucose -> NADH + 4 H+ + UDPglucuronate in the cytosol. Udp Glucose Nad 6 Oxidoreductase, encoded by mcat:MC25239_01720.
- H2O + Adenosine 3-5-bisphosphate -> Phosphate + AMP in the cytosol. 3'(2'),5'-BISPHOSPHATE-NUCLEOTIDASE-RXN (EC 3.1.3.7), encoded by mct:MCR_0309 or dal:Dalk_2742.
- 2 S + Protein N6-(octanoyl)lysine + S-Adenosyl-L-methionine <-> Protein N6-(lipoyl)lysine + L-Methionine + H+ + 5'-Deoxyadenosine in the cytosol. Protein N6 Octanoyl Lysine Sulfur Sulfurtransferase, encoded by mct:MCR_0323.
- H+ + 5 PRPP + 3 Quinolinate -> 6 PPi + 13 CO + 3 Nicotinate ribonucleotide in the cytosol. Nicotinate Nucleotide Pyrophosphate Phosphoribosyltransferase Carboxylating, encoded by mct:MCR_0791.
- Se-Methylselenocysteine + (5-L-Glutamyl)-peptide <-> 5-L-Glutamyl-Se-methylselenocysteine + Peptide in the cytosol. (5-L-Glutamyl)-Peptide:Se-Methylselenocysteine 5-Glutamyltransferase (EC 2.3.2.2), encoded by nme:NMB1057 or ngk:NGK_0941 or nmw:NMAA_0824.
- Leukotriene C4 + H2O <-> LTD4 + 2-Aminoglutaric acid in the cytosol. gamma-glutamyltranspeptidase family protein (EC 2.3.2.2), encoded by nme:NMB1057 or ngk:NGK_0941 or nmw:NMAA_0824.
- 2-Aminoglutaric acid + H+ + L-3-Cyanoalanine -> gamma-Glutamyl-3-aminopropiononitrile + H2O + CO2 in the cytosol. Gamma Glutamyl Beta Aminopropiononitrile Amidohydrolase, encoded by nme:NMB1057 or ngk:NGK_0941 or nmw:NMAA_0824.
- Plastoquinol-9 + 2 Oxidized plastocyanin <-> Plastoquinone A + 2 Reduced plastocyanin + 2 H+ in the cytosol. Plastoquinol:oxidized-plastocyanin oxidoreductase (EC 1.10.9.1), encoded by gem:GM21_2851.
- Plastoquinol-1 + 2 Oxidized plastocyanin <-> Plastoquinone-1 + 2 H+ + 2 Reduced plastocyanin in the cytosol. Plastoquinol:oxidized-plastocyanin oxidoreductase (EC 1.10.9.1), encoded by gem:GM21_2851.
- Acyl-[acyl-carrier protein] + NADP <-> trans-2,3-Dehydroacyl-[acyl-carrier protein] + NADPH + H+ in the cytosol. 1.3.1.10-RXN (EC 1.3.1.104, 1.3.1.39), encoded by mct:MCR_1078.
- NAD + Dihydrolipoamide <-> NADH + H+ + Lipoamide in the cytosol. Dihydrolipoamide Dehydrogenase (EC 1.8.1.4), encoded by mct:MCR_0073 or lte:JMUB4039_0651.
- Lipoamide + H+ + 3-Methyl-2-oxobutanoate -> S-(2-Methylpropionyl)-dihydrolipoamide + CO2 in the cytosol. 3-Methyl-2-Oxobutanoate:Lipoamide Oxidoreductase(Decarboxylating And Acceptor-2-Methylpropanoylating) (EC 1.2.4.4), encoded by vbs:EGM51_15505.
- 2-Oxo-3-methylvalerate + H+ + Lipoamide <-> S-(2-Methylbutanoyl)-dihydrolipoamide + CO2 in the cytosol. 2-oxoisovalerate dehydrogenase, putative / 3-methyl-2-oxobutanoate dehydrogenase, putative / branched-chain alpha-keto acid dehydrogenase E1 alpha subunit, putative (EC 1.2.4.4), encoded by vbs:EGM51_15505.
- Pyruvate + H+ + Lipoamide -> CO2 + S-Acetyldihydrolipoamide in the cytosol. PYRUVATEDECARB-RXN (EC 1.2.4.1), encoded by mct:MCR_0892.
- Methanol + H2O2 -> 2 H2O + Formaldehyde in the cytosol. Methanol Hydrogen Peroxide Oxidoreductase (EC 1.11.1.21, 1.11.1.6, 1.11.1.7), encoded by mcs:DR90_463.
- N-Acetylmuramoyl-Ala + H2O <-> N-Acetyl-D-muramoate + L-Alanine in the cytosol. N-Acetylmuramoyl-Ala amidohydrolase (EC 3.5.1.28), encoded by spdr:G6053_23675 or pth:PTH_2853 or ymo:HRD69_07740 or sat:SYN_02145.
- Vitamin K + NADH + H+ <-> Reduced Vitamin K + NAD in the cytosol. NADH:(quinone-acceptor) oxidoreductase (EC 1.6.5.2), encoded by dat:HRM2_16600 or mcs:DR90_434.
- NADH + H+ + Oxidized glutathione <-> NAD + 2 GSH in the cytosol. glutathione-disulfide reductase (EC 1.8.1.7), encoded by mcs:DR90_1640 or llm:llmg_2331.
- NAD + 4-(Phosphonooxy)-threonine -> NADH + CO2 + 3-Amino-2-oxopropyl phosphate in the cytosol. 4-(phosphonooxy)threonine:NAD oxidoreductase (EC 1.1.1.262), encoded by mcs:DR90_863.
- NADH + 2 H+ + Riboflavin <-> Reduced riboflavin + NAD in the cytosol. Reduced-Riboflavin:Nad+ Oxidoreductase (EC 1.5.1.30, 1.5.1.41), encoded by lje:BUE77_07800.
- NADH + FAD + H+ <-> NAD + FADH2 in the cytosol. Fadh2:Nad+ Oxidoreductase (EC 1.5.1.37), encoded by lje:BUE77_07800.
- H2O + 2 NAD + L-Histidinol <-> 2 NADH + 3 H+ + L-Histidine in the cytosol. Histidinol dehydrogenase (EC 1.1.1.23), encoded by mct:MCR_1746.
- Base Q + tRNA guanine <-> tRNA queuine + Guanine in the cytosol. tRNA-guanine:queuine tRNA-ribosyltransferase (EC 2.4.2.29), encoded by mct:MCR_1291 or psf:PSE_3210.
- Se-Adenosylselenohomocysteine + H2O <-> Selenohomocysteine + Adenosine in the cytosol. Se-Adenosylselenohomocysteine hydrolase (EC 3.3.1.1), encoded by mcat:MC25239_00666.
- ATP + D-Fructose <-> ADP + H+ + D-fructose-6-phosphate in the cytosol. Fructokinase (EC 2.7.1.1, 2.7.1.4), encoded by bme:BMEI1779.
- Cobalt-precorrin 6B + 2 S-Adenosyl-L-methionine <-> Cobalt-precorrin 8 + CO2 + 2 S-Adenosyl-homocysteine + H+ in the cytosol. precorrin-6Y C5,15-methyltransferase (decarboxylating) (EC 2.1.1.132), encoded by ceo:ETSB_0608.
- tRNA containing 5-aminomethyl-2-thiouridine + S-Adenosyl-L-methionine <-> tRNA containing 5-methylaminomethyl-2-thiouridylate + S-Adenosyl-homocysteine + H+ in the cytosol. S-adenosyl-L-methionine:tRNA 5-methylaminomethyl-2-thiouridinemethyltransferase (EC 2.1.1.61), encoded by mcat:MC25239_00878.
- tRNA containing cnm5s2U + H2O + O2 <-> tRNA containing 5-aminomethyl-2-thiouridine + H2O2 + Glyoxalate in the cytosol. tRNA containing 5-carboxymethylaminomethyl-2-thiouridine:oxygenoxidoreductase (EC 1.5.3.-), encoded by mcat:MC25239_00878.
- Glyoxalate + L-Asparagine <-> Glycine + 2-Oxosuccinamate in the cytosol. ASPAROXO-RXN (EC 2.6.1.-), no gene assigned.
- 2-Propyn-1-al + H2O + NAD <-> Propynoate + NADH + 2 H+ in the cytosol. 2-Propyn-1-al:NAD+ oxidoreductase (EC 1.2.1.3), encoded by sld:T261_0279.
- 3alpha,7alpha-Dihydroxy-5beta-cholestan-26-al + H2O + NAD <-> 3alpha,7alpha-Dihydroxy-5beta-cholestanate + NADH + 2 H+ in the cytosol. 3alpha,7alpha-Dihydroxy-5beta-cholestan-26-al:NAD+ oxidoreductase (EC 1.2.1.3), encoded by sld:T261_0279.
- 4a-Hydroxytetrahydrobiopterin <-> Dihydrobiopterin + H2O in the cytosol. 4a-hydroxytetrahydrobiopterin hydro-lyase (EC 4.2.1.96), encoded by mct:MCR_1677.
- 0.005 Nicotinamide + 0.005 Mn2+ + 0.005 Na+ + 0.005 Ca2+ + 0.005 K+ + 0.005 BIOT + 0.005 PAN + 0.005 Pyridoxol + 0.005 Folate + 0.005 ABEE + 0.005 Riboflavin + 0.005 Thiamin + 0.005 Co2+ + 0.005 Mg + 0.005 Fe2+ + 0.005 Cl- + 0.005 Acetyl-CoA + 0.0005 CoA + 0.0005 FAD + 0.005 NAD + 0.005 NADH + 0.005 NADP + 0.005 NADPH + 0.005 ATP + 0.005 ADP + 0.5 Phosphate + 0.005 PPi + 0.005 GTP + 0.005 GDP -> Cofactor Pool in the cytosol. Cofactor Pool, no gene assigned.
- 1,2-Diacyl-sn-glycerol dihexadecanoyl + ATP <-> 1,2-dihexadecanoyl-sn-glycerol 3-phosphate + ADP in the cytosol. diacylglycerol kinase (n-C16:0) (EC 2.7.1.107), no gene assigned.
- CDP-1,2-dihexadecanoylglycerol + H2O <-> CMP + H+ + 1,2-dihexadecanoyl-sn-glycerol 3-phosphate in the cytosol. CDP-Diacylglycerol pyrophostatase (n-C16:0) (EC 3.6.1.26), no gene assigned.
- H2O + 1,2-dihexadecanoyl-sn-glycerol 3-phosphate <-> H+ + Palmitate + 2-hexadecanoyl-sn-glycerol 3-phosphate in the cytosol. Phospholipase A1 (phosphatidate, n-C16:0) (periplasm) (EC 3.1.1.32), no gene assigned.
- 2-hexadecanoyl-sn-glycerol 3-phosphate + H2O <-> 2 H+ + Glycerol-3-phosphate + Palmitate in the cytosol. Lysophospholipase L2 (2-acylglycerophosphotidate, n-C16:0) (EC 3.1.1.5), no gene assigned.
- CDP-1,2-dihexadecanoylglycerol + Glycerol-3-phosphate <-> CMP + Phosphatidylglycerophosphate dihexadecanoyl in the cytosol. Phosphatidylglycerol synthase (n-C16:0) (EC 2.7.8.5), no gene assigned.
- 0.005 Phosphatidylglycerophosphate ditetradecanoyl + 0.005 Phosphatidylglycerophosphate dihexadecanoyl + 0.005 Phosphatidylglycerol dioctadecanoyl + 0.005 Diglucosyl-1,2 dipalmitoylglycerol + 0.005 Monoglucosyl-1,2 dipalmitoylglycerol + 0.005 Diglucosyl-1,2 dimyristoylglycerol + 0.005 Monoglucosyl-1,2 dimyristoylglycerol -> Lipid in the cytosol. Lipid composition, no gene assigned.
- CDP-1,2-ditetradecanoylglycerol + Glycerol-3-phosphate <-> CMP + Phosphatidylglycerophosphate ditetradecanoyl in the cytosol. Phosphatidylglycerol synthase (n-C14:0) (EC 2.7.8.5), no gene assigned.
- 1-octadecanoyl-sn-glycerol 3-phosphate + H2O <-> ocdca + H+ + Glycerol-3-phosphate in the cytosol. Lysophospholipase L1 (2-acylglycerophosphotidate, n-C18:0) (periplasm) (EC 3.1.1.5), no gene assigned.
- Glycerol-3-phosphate + Myristoyl-CoA <-> CoA + 1-tetradecanoyl-sn-glycerol 3-phosphate in the cytosol. myristoyl-glycerol-3-phosphate O-acyltransferase (EC 2.3.1.15), no gene assigned.
- 1-tetradecanoyl-sn-glycerol 3-phosphate + H+ + Myristoyl-CoA <-> CoA + 1,2-ditetradecanoyl-sn-glycerol 3-phosphate in the cytosol. myristoyl-1-acylglycerol-3-phosphate O-acyltransferase (EC 2.3.1.51), no gene assigned.
- ATP + 1,2-Diacyl-sn-glycerol ditetradecanoyl <-> 1,2-ditetradecanoyl-sn-glycerol 3-phosphate + ADP in the cytosol. diacylglycerol kinase (n-C14:0) (EC 2.7.1.107), no gene assigned.
- CDP-1,2-ditetradecanoylglycerol + H2O <-> CMP + H+ + 1,2-ditetradecanoyl-sn-glycerol 3-phosphate in the cytosol. CDP-Diacylglycerol pyrophostatase (n-C14:0) (EC 3.6.1.26), no gene assigned.
- H2O + 1,2-dioctadecanoyl-sn-glycerol 3-phosphate <-> 2 H+ + ocdca + 1-octadecanoyl-sn-glycerol 3-phosphate in the cytosol. Phospholipase A2 (phosphatidate, n-C18:0) (periplasm) (EC 3.1.1.4), no gene assigned.
- ProtoporphyrinogenIX <-> 6 H+ + Protoporphyrin in the cytosol. protoporphyrinogen oxidase anaerobic, no gene assigned.
- 3 Fumarate + ProtoporphyrinogenIX <-> 3 Succinate + Protoporphyrin in the cytosol. protoporphyrinogen oxidase (anaerobic) (EC 1.3.3.4), no gene assigned.
- 2 K+ [extracellular] + 3 Na+ [extracellular] + H2O [extracellular] + ATP [cytosol] <-> ADP [cytosol] + Phosphate [cytosol] + H+ [cytosol] + 2 K+ [cytosol] + 3 Na+ [cytosol]. Sodium Pump (EC 3.6.3.9, 7.2.2.l), no gene assigned.
- 1,2-Diacyl-sn-glycerol ditetradecanoyl + UDP-glucose <-> UDP + Monoglucosyl-1,2 dimyristoylglycerol in the cytosol. myristoyl-UDP-glucosyltransferase (monoglucosyl), no gene assigned.
- Monoglucosyl-1,2 dimyristoylglycerol + UDP-glucose <-> Diglucosyl-1,2 dimyristoylglycerol + UDP in the cytosol. myristoyl-UDP-glucosyltransferase (diglucosyl), no gene assigned.
- 7 NADH + PPi + AMP + 8 Acetyl-CoA + 8 H+ + 7 FADH2 -> 7 H2O + ATP + 7 NAD + 8 CoA + 7 FAD + Palmitate in the cytosol. Fatty acid oxidation (n-C16:0), no gene assigned.
- UDP-glucose + 1,2-Diacyl-sn-glycerol dihexadecanoyl <-> UDP + Monoglucosyl-1,2 dipalmitoylglycerol in the cytosol. palmitoyl-UDP-glucosyltransferase (monoglucosyl), no gene assigned.
- UDP-glucose + Monoglucosyl-1,2 dipalmitoylglycerol <-> UDP + Diglucosyl-1,2 dipalmitoylglycerol in the cytosol. palmitoyl-UDP-glucosyltransferase (diglucosyl), no gene assigned.
- 0.5 CTP + 0.5 UTP + 2 ATP + 0.5 GTP + H2O -> RNA transcription + 2 ADP + 2 Phosphate + PPi in the cytosol. RNA transcription, no gene assigned.
- ATP + Deoxycytidine -> H+ + dCMP + dGDP in the cytosol. Deoxycytidine kinase (EC 2.7.1.74), no gene assigned.
- dGTP + Deoxycytidine <-> ADP + H+ + dCMP in the cytosol. Deoxycytidine kinase (EC 2.7.1.74), no gene assigned.
- 8 NADH + PPi + AMP + 9 Acetyl-CoA + 9 H+ + 8 FADH2 -> 8 H2O + ATP + 8 NAD + 9 CoA + 8 FAD + ocdca in the cytosol. Fatty acid oxidation (octadecanoate), no gene assigned.
- dATP + 0.5 dCTP + TTP + 0.5 dGTP + 4 ATP + H2O -> DNA replication + 4 ADP + 4 Phosphate + PPi in the cytosol. DNA replication, no gene assigned.
- 3 Reduced-flavodoxins + 4 O2 + 2 L-Arginine + 4 H+ <-> 3 Oxidized-flavodoxins + 4 H2O + 2 Citrulline + 2 NO in the cytosol. rxn40643_c (EC 1.14.14.47), no gene assigned.
- 3 H2O + 3 NADPH + Selenide <-> 3 NADP + 10 H+ + Selenite in the cytosol. Hydrogen selenide:NADP+ oxidoreductase (EC 1.8.1.2), no gene assigned.
- Nitrite + 2 Cytochrome c3+ + H2O <-> 2 Cytochrome c2+ + Nitrate + 3 H+ in the cytosol. Nitrite:(acceptor) oxidoreductase (EC 1.7.99.4), encoded by mct:MCR_0749 or vct:JV59_18560 or csz:CSSP291_07365 or sec:SCH_1578 or mct:MCR_0746 or mct:MCR_0747.
- O2 + 4 H+ + 4 Cytochrome c2+ <-> 2 H2O + 4 Cytochrome c3+ in the cytosol. Cytochrome C Oxidase (EC 1.7.2.1, 1.9.3.1), encoded by hhy:Halhy_4875 or pmeg:FNZ07_15310.
- 3 O2 + 12 H+ + 4 Cytochrome c2+ <-> 6 H2O + 4 Cytochrome c3+ in the cytosol. Ferrocytochrome C Oxygen Oxidoreductase, no gene assigned.
- Carboxybiotin-carboxyl-carrier protein + Acetyl-CoA <-> Malonyl-CoA + Holo-[carboxylase] in the cytosol. Acetyl-Coa Carboxylase (Biotin-Dependent) (EC 6.4.1.2), encoded by mct:MCR_1612 or mct:MCR_1424.
- ATP + H2CO3 + Holo-[carboxylase] <-> ADP + Phosphate + H+ + Carboxybiotin-carboxyl-carrier protein in the cytosol. biotin carboxylase (EC 6.3.4.14), encoded by mct:MCR_0840.
- 2 Phosphatidylglycerol dioctadecanoyl <-> cardiolipin tetraoctadecanoyl + Glycerol in the cytosol. cardiolipin synthase (periplasmic, n-C18:0), no gene assigned.
- cardiolipin tetraoctadecanoyl + H2O <-> 1,2-dioctadecanoyl-sn-glycerol 3-phosphate + Phosphatidylglycerol dioctadecanoyl in the cytosol. cardiolipin hydrolase (periplasm, n-C18:0), no gene assigned.